One subsystem of GCA_003086375-draft (mjrimon/Sulfolobus-panGEM), a genome-scale metabolic model of an organism or community that the file does not name: 33 reactions and 1 gene.

reaction | equation | compartment | EC | gene rule | PMID
Butanoate:CoA ligase (AMP-forming) | ATP + CoA + Butyrate => H+ + AMP + PPi + Butyryl-CoA | cytosol | 6.2.1.2, 6.2.1.3 | PVU70604.1 | -
Palmitate:CoA ligase (AMP-forming) | ATP + CoA + Palmitate => H+ + AMP + PPi + Palmitoyl-CoA | cytosol | 6.2.1.2, 6.2.1.3 | PVU70604.1 | -
FACOAL140(ISO) | ATP + CoA + fa1 => AMP + PPi + fa1coa | cytosol | 6.2.1.2, 6.2.1.3 | PVU70604.1 | -
FACOAL150(anteiso) | ATP + CoA + fa4 => AMP + PPi + fa4coa | cytosol | 6.2.1.2, 6.2.1.3 | PVU70604.1 | -
FACOAL150(ISO) | ATP + CoA + fa3 => AMP + PPi + fa3coa | cytosol | 6.2.1.2, 6.2.1.3 | PVU70604.1 | -
FACOAL160(ISO) | ATP + CoA + fa6 => AMP + PPi + fa6coa | cytosol | 6.2.1.2, 6.2.1.3 | PVU70604.1 | -
FACOAL170(anteiso) | ATP + CoA + fa12 => AMP + PPi + fa12coa | cytosol | 6.2.1.2, 6.2.1.3 | PVU70604.1 | -
FACOAL170(ISO) | ATP + CoA + fa11 => AMP + PPi + fa11coa | cytosol | 6.2.1.2, 6.2.1.3 | PVU70604.1 | -
acyl-coenzyme A ligase | ATP + CoA + Myristic acid => H+ + AMP + PPi + Myristoyl-CoA | cytosol | 6.2.1.2, 6.2.1.3 | PVU70604.1 | -
fatty-acid-CoA ligase (decanoate transport via vectoral Co-A coupling) | ATP [cytosol] + CoA [cytosol] + H+ [extracellular space] + Decanoate [extracellular space] => 2 H+ [cytosol] + AMP [cytosol] + PPi [cytosol] + Decanoyl-CoA [cytosol] | several | 6.2.1.2, 6.2.1.3 | PVU70604.1 | -
fatty-acid-CoA ligase (dodecanoate transport via vectoral Co-A coupling) | ATP [cytosol] + CoA [cytosol] + H+ [extracellular space] + ddca [extracellular space] => 2 H+ [cytosol] + AMP [cytosol] + PPi [cytosol] + Lauroyl-CoA [cytosol] | several | 6.2.1.2, 6.2.1.3 | PVU70604.1 | -
fatty-acid-CoA ligase (tetradecanoate transport via vectoral Co-A coupling) | ATP [cytosol] + CoA [cytosol] + H+ [extracellular space] + Myristic acid [extracellular space] => 2 H+ [cytosol] + AMP [cytosol] + PPi [cytosol] + Myristoyl-CoA [cytosol] | several | 6.2.1.2, 6.2.1.3 | PVU70604.1 | -
fatty-acid-CoA ligase (tetradecenoate transport via vectoral Co-A coupling) | ATP [cytosol] + CoA [cytosol] + H+ [extracellular space] + tetradecenoate [extracellular space] => H+ [cytosol] + AMP [cytosol] + PPi [cytosol] + Tetradecenoyl-CoA [cytosol] | several | 6.2.1.2, 6.2.1.3 | PVU70604.1 | -
fatty-acid-CoA ligase (hexadecanoate transport via vectoral Co-A coupling) | ATP [cytosol] + CoA [cytosol] + H+ [extracellular space] + Palmitate [extracellular space] => 2 H+ [cytosol] + AMP [cytosol] + PPi [cytosol] + Palmitoyl-CoA [cytosol] | several | 6.2.1.2, 6.2.1.3 | PVU70604.1 | -
fatty-acid-CoA ligase (hexadecenoate transport via vectoral Co-A coupling) | ATP [cytosol] + CoA [cytosol] + H+ [extracellular space] + hexadecenoate [extracellular space] => H+ [cytosol] + AMP [cytosol] + PPi [cytosol] + Hexadecenoyl-CoA [cytosol] | several | 6.2.1.2, 6.2.1.3 | PVU70604.1 | -
fatty-acid-CoA ligase (octadecanoate transport via vectoral Co-A coupling) | ATP [cytosol] + CoA [cytosol] + H+ [extracellular space] + ocdca [extracellular space] => 2 H+ [cytosol] + AMP [cytosol] + PPi [cytosol] + strcoa [cytosol] | several | 6.2.1.2, 6.2.1.3 | PVU70604.1 | -
fatty-acid-CoA ligase (octadecenoate transport via vectoral Co-A coupling) | ATP [cytosol] + CoA [cytosol] + H+ [extracellular space] + octadecenoate [extracellular space] => H+ [cytosol] + AMP [cytosol] + PPi [cytosol] + Octadecenoyl-CoA [cytosol] | several | 6.2.1.2, 6.2.1.3 | PVU70604.1 | -
fatty-acid-CoA ligase (hexanoate transport via vectoral Co-A coupling) | ATP [cytosol] + CoA [cytosol] + H+ [extracellular space] + Hexanoate [extracellular space] => 2 H+ [cytosol] + AMP [cytosol] + PPi [cytosol] + Hexanoyl-CoA [cytosol] | several | 6.2.1.2, 6.2.1.3 | PVU70604.1 | -
fatty-acid-CoA ligase (octanoate transport via vectoral Co-A coupling) | ATP [cytosol] + CoA [cytosol] + H+ [extracellular space] + octanoate [extracellular space] => 2 H+ [cytosol] + AMP [cytosol] + PPi [cytosol] + Octanoyl-CoA [cytosol] | several | 6.2.1.2, 6.2.1.3 | PVU70604.1 | -
octanoyl-CoA ligase | ATP + CoA + octanoate => H+ + AMP + PPi + Octanoyl-CoA | cytosol | 6.2.1.2, 6.2.1.3 | PVU70604.1 | -
fatty-acid--CoA ligase (octadecynoate) | ATP + CoA + octadecynoate => AMP + PPi + Octadecynoyl-CoA | cytosol | 6.2.1.2, 6.2.1.3 | PVU70604.1 | -
acyl-coenzyme A ligase | ATP + CoA + ocdca => H+ + AMP + PPi + strcoa | cytosol | 6.2.1.2, 6.2.1.3 | PVU70604.1 | -
acyl-coenzyme A ligase | ATP + CoA + ddca => H+ + AMP + PPi + Lauroyl-CoA | cytosol | 6.2.1.2, 6.2.1.3 | PVU70604.1 | -
fatty-acid--CoA ligase (decanoate), peroxisomal | ATP + CoA + Decanoate => H+ + AMP + PPi + Decanoyl-CoA | cytosol | 6.2.1.2, 6.2.1.3 | PVU70604.1 | -
fatty-acid--CoA ligase (Iso-C16:1) | ATP + CoA + Fatty acid (Iso-C16:1) <=> H+ + AMP + PPi + Iso-C16:1 CoA | cytosol | 6.2.1.2, 6.2.1.3 | PVU70604.1 | -
fatty-acid--CoA ligase (anteiso-C17:1) | ATP + CoA + Fatty acid (Anteiso-C17:1) <=> H+ + AMP + PPi + Anteiso-C17:1 CoA | cytosol | 6.2.1.2, 6.2.1.3 | PVU70604.1 | -
fatty-acid--CoA ligase (Iso-C17:1) | ATP + CoA + Fatty acid (Iso-C17:1) <=> H+ + AMP + PPi + Iso-C17:1 CoA | cytosol | 6.2.1.2, 6.2.1.3 | PVU70604.1 | -
fatty-acid--CoA ligase (Iso-C14:0) | ATP + CoA + fa1 => AMP + PPi + Iso-C14:0 CoA | cytosol | 6.2.1.2, 6.2.1.3 | PVU70604.1 | -
fatty-acid--CoA ligase (anteiso-C15:0) | ATP + CoA + fa4 => AMP + PPi + Anteiso-C15:0 CoA | cytosol | 6.2.1.2, 6.2.1.3 | PVU70604.1 | -
fatty-acid--CoA ligase (Iso-C15:0) | ATP + CoA + fa3 => AMP + PPi + Iso-C15:0 CoA | cytosol | 6.2.1.2, 6.2.1.3 | PVU70604.1 | -
fatty-acid--CoA ligase (Iso-C16:0) | ATP + CoA + fa6 => AMP + PPi + Iso-C16:0 CoA | cytosol | 6.2.1.2, 6.2.1.3 | PVU70604.1 | -
fatty-acid--CoA ligase (Iso-C17:0) | ATP + CoA + fa11 => AMP + PPi + Iso-C17:0 CoA | cytosol | 6.2.1.2, 6.2.1.3 | PVU70604.1 | -
acyl coa transferase (c18:1(c9)) | ATP + CoA + Oleate => H+ + AMP + PPi + cis-octadec-9-enoyl-coa | cytosol | 6.2.1.2, 6.2.1.3 | PVU70604.1 | -

Subsystem: ceramide and sphingolipid recycling and degradation (yeast)